A KEGG organism pathway
Organism: Akanthomyces muscarius (Eukaryotes > Fungi > Ascomycetes > Sordariomycetes) (part 4 of 9)
Genes are placed on KEGG's reference pathway by orthology. The organism may not use every step.

Reaction sequence 66
4) trans-2,3-Dehydroacyl-CoA => Acyl-CoA. Acyl-CoA + NADP+ <=> trans-2,3-Dehydroacyl-CoA + NADPH + H+ (R07162, EC 1.3.1.38). Catalysed by mitochondrial enoyl-[acyl-carrier protein] reductase / trans-2-enoyl-CoA reductase: LMH87_002240.
5) From the substrate of step 1: Butanoyl-CoA + Acetyl-CoA <=> 3-Oxohexanoyl-CoA. Reaction R01177 (LMH87_006188, LMH87_006821, LMH87_003465, LMH87_011300), as in step 24 of reaction sequence 2.
6) 3-Oxohexanoyl-CoA <=> (S)-Hydroxyhexanoyl-CoA. Reaction R04748 (LMH87_001851), as in step 23 of reaction sequence 2.
7) (S)-Hydroxyhexanoyl-CoA <=> trans-Hex-2-enoyl-CoA. Reaction R04749 (LMH87_003437, LMH87_004149), as in step 22 of reaction sequence 2.
8) trans-Hex-2-enoyl-CoA <=> Hexanoyl-CoA. trans-Hex-2-enoyl-CoA + NADPH + H+ <=> Hexanoyl-CoA + NADP+ (R06985, EC 1.3.1.38). Catalysed by mitochondrial enoyl-[acyl-carrier protein] reductase / trans-2-enoyl-CoA reductase: LMH87_002240.
9) Hexanoyl-CoA + Acetyl-CoA <=> 3-Oxooctanoyl-CoA. Reaction R04747 (LMH87_003465, LMH87_011300), as in step 20 of reaction sequence 2.
10) 3-Oxooctanoyl-CoA <=> (S)-3-Hydroxyoctanoyl-CoA. Reaction R04745 (LMH87_001851), as in step 19 of reaction sequence 2.
11) (S)-3-Hydroxyoctanoyl-CoA <=> trans-Oct-2-enoyl-CoA. Reaction R04746 (LMH87_003437, LMH87_004149), as in step 18 of reaction sequence 2.
12) trans-Oct-2-enoyl-CoA <=> Octanoyl-CoA. Octanoyl-CoA + NADP+ <=> trans-Oct-2-enoyl-CoA + NADPH + H+ (R03776, EC 1.3.1.38). Catalysed by mitochondrial enoyl-[acyl-carrier protein] reductase / trans-2-enoyl-CoA reductase: LMH87_002240.
13) Octanoyl-CoA + Acetyl-CoA <=> 3-Oxodecanoyl-CoA. Reaction R03778 (LMH87_003465, LMH87_011300), as in step 16 of reaction sequence 2.
14) 3-Oxodecanoyl-CoA <=> (S)-Hydroxydecanoyl-CoA. Reaction R04743 (LMH87_001851), as in step 15 of reaction sequence 2.
15) (S)-Hydroxydecanoyl-CoA <=> trans-Dec-2-enoyl-CoA. Reaction R04744 (LMH87_003437, LMH87_004149), as in step 14 of reaction sequence 2.
16) trans-Dec-2-enoyl-CoA <=> Decanoyl-CoA. Decanoyl-CoA + NADP+ <=> trans-Dec-2-enoyl-CoA + NADPH + H+ (R04753, EC 1.3.1.38). Catalysed by mitochondrial enoyl-[acyl-carrier protein] reductase / trans-2-enoyl-CoA reductase: LMH87_002240.
17) Decanoyl-CoA + Acetyl-CoA <=> 3-Oxododecanoyl-CoA. Reaction R04742 (LMH87_003465, LMH87_011300), as in step 12 of reaction sequence 2.
18) 3-Oxododecanoyl-CoA <=> (S)-3-Hydroxydodecanoyl-CoA. Reaction R04741 (LMH87_001851), as in step 11 of reaction sequence 2.
19) (S)-3-Hydroxydodecanoyl-CoA <=> 2-trans-Dodecenoyl-CoA. Reaction R04170 (LMH87_003437, LMH87_004149), as in step 10 of reaction sequence 2.
20) 2-trans-Dodecenoyl-CoA <=> Lauroyl-CoA. Lauroyl-CoA + NADP+ <=> 2-trans-Dodecenoyl-CoA + NADPH + H+ (R03856, EC 1.3.1.38). Catalysed by mitochondrial enoyl-[acyl-carrier protein] reductase / trans-2-enoyl-CoA reductase: LMH87_002240.
21) Lauroyl-CoA + Acetyl-CoA <=> 3-Oxotetradecanoyl-CoA. Reaction R03858 (LMH87_003465, LMH87_011300), as in step 8 of reaction sequence 2.
22) 3-Oxotetradecanoyl-CoA <=> (S)-3-Hydroxytetradecanoyl-CoA. Reaction R04739 (LMH87_001851), as in step 7 of reaction sequence 2.
23) (S)-3-Hydroxytetradecanoyl-CoA <=> trans-Tetradec-2-enoyl-CoA. Reaction R04740 (LMH87_003437, LMH87_004149), as in step 6 of reaction sequence 2.
24) trans-Tetradec-2-enoyl-CoA <=> Tetradecanoyl-CoA. Tetradecanoyl-CoA + NADP+ <=> trans-Tetradec-2-enoyl-CoA + NADPH + H+ (R03989, EC 1.3.1.38). Catalysed by mitochondrial enoyl-[acyl-carrier protein] reductase / trans-2-enoyl-CoA reductase: LMH87_002240.
25) Tetradecanoyl-CoA + Acetyl-CoA <=> 3-Oxopalmitoyl-CoA. Reaction R03991 (LMH87_003465, LMH87_011300), as in step 4 of reaction sequence 2.
26) 3-Oxopalmitoyl-CoA <=> (S)-3-Hydroxyhexadecanoyl-CoA. Reaction R04737 (LMH87_001851), as in step 3 of reaction sequence 2.
27) (S)-3-Hydroxyhexadecanoyl-CoA <=> trans-Hexadec-2-enoyl-CoA. Reaction R04738 (LMH87_003437, LMH87_004149), as in step 2 of reaction sequence 2.
28) trans-Hexadec-2-enoyl-CoA <=> Palmitoyl-CoA. Palmitoyl-CoA + NADP+ <=> trans-Hexadec-2-enoyl-CoA + NADPH + H+ (R01278, EC 1.3.1.38). Catalysed by mitochondrial enoyl-[acyl-carrier protein] reductase / trans-2-enoyl-CoA reductase: LMH87_002240.

Reaction sequence 67 (genes listed for only part of it)
1) trans,trans-Farnesyl diphosphate <=> Presqualene diphosphate. Reaction R00702 (LMH87_006796), as in step 1 of reaction sequence 3.
2) Presqualene diphosphate <=> Squalene. Reaction R02872 (LMH87_006796), as in step 2 of reaction sequence 3.
3) Squalene <=> (S)-2,3-Epoxysqualene. Reaction R02874 (LMH87_010514), as in step 3 of reaction sequence 3.
4) (S)-2,3-Epoxysqualene <=> Lanosterol. Reaction R03199 (LMH87_002893), as in step 4 of reaction sequence 3.
5) Lanosterol <=> 4,4-Dimethyl-5alpha-cholesta-8,14,24-trien-3beta-ol. Reaction R05640 (LMH87_001019, LMH87_005964), as in step 5 of reaction sequence 3.
6) 4,4-Dimethyl-5alpha-cholesta-8,14,24-trien-3beta-ol <=> 14-Demethyllanosterol. Reaction R05639 (LMH87_002210, LMH87_008941), as in step 6 of reaction sequence 3.
7) 14-Demethyllanosterol <=> 4alpha-Methylzymosterol-4-carboxylate. Reaction R07509 (LMH87_006330), as in step 7 of reaction sequence 3.
8) 4alpha-Methylzymosterol-4-carboxylate <=> 3-Keto-4-methylzymosterol. Reaction R07494 (LMH87_011503), as in step 8 of reaction sequence 3.
9) 3-Keto-4-methylzymosterol <=> 4alpha-Methylzymosterol. Reaction R07495 (LMH87_010992), as in step 9 of reaction sequence 3.
10) 4alpha-Methylzymosterol <=> 4alpha-Carboxy-5alpha-cholesta-8,24-dien-3beta-ol. Reaction R12403 (LMH87_006330), as in step 10 of reaction sequence 3.
11) 4alpha-Carboxy-5alpha-cholesta-8,24-dien-3beta-ol <=> Zymosterone. Reaction R12404 (LMH87_011503), as in step 11 of reaction sequence 3.
12) Zymosterone <=> Zymosterol. Reaction R12405 (LMH87_010992), as in step 12 of reaction sequence 3.
13) Zymosterol <=> 5alpha-Cholest-8-en-3beta-ol. Zymosterol + NADPH + H+ <=> 5alpha-Cholest-8-en-3beta-ol + NADP+ (R07498, EC 1.3.1.72). Catalysed by Delta24-sterol reductase: LMH87_001301.
14) 5alpha-Cholest-8-en-3beta-ol <=> Lathosterol. Lathosterol <=> 5alpha-Cholest-8-en-3beta-ol (R03353, EC 5.3.3.5). Catalysed by cholestenol Delta-isomerase: LMH87_006746, LMH87_008498, LMH87_009849.
15) Lathosterol <=> 7-Dehydrocholesterol. Lathosterol + 2 Ferrocytochrome b5 + Oxygen + 2 H+ <=> 7-Dehydrocholesterol + 2 Ferricytochrome b5 + 2 H2O (R07215, EC 1.14.19.20). Catalysed by Delta7-sterol 5-desaturase: LMH87_003602.
16) 7-Dehydrocholesterol <=> Cholesterol. Reaction R01451 or R01456. No gene is listed for this step.

Reaction sequence 68 (genes listed for only part of it)
1) CO2 + D-Ribulose 1,5-bisphosphate <=> 3-Phospho-D-glycerate. Reaction R00024. No gene is listed for this step.
2) 3-Phospho-D-glycerate <=> 3-Phospho-D-glyceroyl phosphate. Reaction R01512 (LMH87_001289), as in step 7 of reaction sequence 10.
3) 3-Phospho-D-glyceroyl phosphate <=> D-Glyceraldehyde 3-phosphate. Reaction R01061 (LMH87_011563), as in step 6 of reaction sequence 10.
4) D-Glyceraldehyde 3-phosphate <=> Glycerone phosphate. Reaction R01015 (LMH87_003447, LMH87_003630), as in step 5 of reaction sequence 10.
5) D-Glyceraldehyde 3-phosphate + Glycerone phosphate <=> D-Fructose 1,6-bisphosphate. Reaction R01068 (LMH87_001011, LMH87_001274, LMH87_002842, LMH87_004796), as in step 4 of reaction sequence 10.
6) D-Fructose 1,6-bisphosphate <=> D-Fructose 6-phosphate. Reaction R00762 (LMH87_000596), as in step 8 of reaction sequence 14.
7) D-Fructose 6-phosphate + D-Glyceraldehyde 3-phosphate <=> D-Erythrose 4-phosphate + D-Xylulose 5-phosphate. Reaction R01067 (LMH87_000722), as in step 8 of reaction sequence 6.
8) D-Erythrose 4-phosphate + Glycerone phosphate <=> Sedoheptulose 1,7-bisphosphate. Sedoheptulose 1,7-bisphosphate <=> Glycerone phosphate + D-Erythrose 4-phosphate (R01829, EC 4.1.2.13). Catalysed by fructose-bisphosphate aldolase, class II: LMH87_001011, LMH87_001274, LMH87_002842, LMH87_004796.
9) From the product of step 7: D-Erythrose 4-phosphate + D-Fructose 6-phosphate <=> Sedoheptulose 7-phosphate + D-Glyceraldehyde 3-phosphate. Reaction R08575 (LMH87_002188, LMH87_009570), as in step 7 of reaction sequence 6.
10) From the product of step 8: Sedoheptulose 1,7-bisphosphate <=> Sedoheptulose 7-phosphate. Sedoheptulose 1,7-bisphosphate + H2O <=> Sedoheptulose 7-phosphate + Orthophosphate (R01845, EC 3.1.3.37). Catalysed by sedoheptulose-bisphosphatase: LMH87_004615.
11) Sedoheptulose 7-phosphate + D-Glyceraldehyde 3-phosphate <=> D-Ribose 5-phosphate + D-Xylulose 5-phosphate. Reaction R01641 (LMH87_000722), as in step 6 of reaction sequence 6.
12) D-Ribose 5-phosphate <=> D-Ribulose 5-phosphate. Reaction R01056 (LMH87_000705, LMH87_001273, LMH87_003446), as in step 5 of reaction sequence 6.
13) From the product of step 11: D-Xylulose 5-phosphate <=> D-Ribulose 5-phosphate. Reaction R01529 (LMH87_002894), as in step 4 of reaction sequence 6.
14) D-Ribulose 5-phosphate <=> D-Ribulose 1,5-bisphosphate. Reaction R01523. No gene is listed for this step.

Reaction sequence 69 (genes listed for only part of it)
1) GTP <=> Formamidopyrimidine nucleoside triphosphate. GTP + H2O <=> Formamidopyrimidine nucleoside triphosphate (R00428, EC 3.5.4.16). Catalysed by GTP cyclohydrolase IA: LMH87_002974, LMH87_004078.
2) Formamidopyrimidine nucleoside triphosphate <=> 2,5-Diaminopyrimidine nucleoside triphosphate. Formamidopyrimidine nucleoside triphosphate + H2O <=> 2,5-Diaminopyrimidine nucleoside triphosphate + Formate (R05046, EC 3.5.4.16). Catalysed by GTP cyclohydrolase IA: LMH87_002974, LMH87_004078.
3) 2,5-Diaminopyrimidine nucleoside triphosphate <=> 2,5-Diamino-6-(5'-triphosphoryl-3',4'-trihydroxy-2'-oxopentyl)-amino-4-oxopyrimidine (R05048, EC 3.5.4.16). Catalysed by GTP cyclohydrolase IA: LMH87_002974, LMH87_004078.
4) 2,5-Diamino-6-(5'-triphosphoryl-3',4'-trihydroxy-2'-oxopentyl)-amino-4-oxopyrimidine <=> 7,8-Dihydroneopterin 3'-triphosphate. 7,8-Dihydroneopterin 3'-triphosphate + H2O <=> 2,5-Diamino-6-(5'-triphosphoryl-3',4'-trihydroxy-2'-oxopentyl)-amino-4-oxopyrimidine (R04639, EC 3.5.4.16). Catalysed by GTP cyclohydrolase IA: LMH87_002974, LMH87_004078.
5) 7,8-Dihydroneopterin 3'-triphosphate <=> Dihydroneopterin phosphate. Reaction R04638. No gene is listed for this step.
6) Dihydroneopterin phosphate <=> 7,8-Dihydroneopterin. Reaction R04621. No gene is listed for this step.
- Alternative to steps 5-6: 7,8-Dihydroneopterin 3'-triphosphate <=> 7,8-Dihydroneopterin. 7,8-Dihydroneopterin 3'-triphosphate + 3 H2O <=> 7,8-Dihydroneopterin + 3 Orthophosphate (R04620, EC 3.1.3.1). Catalysed by alkaline phosphatase: LMH87_010832; alkaline phosphatase D: LMH87_002580, LMH87_007275.
7) 7,8-Dihydroneopterin <=> 6-(Hydroxymethyl)-7,8-dihydropterin. Reaction R03504. No gene is listed for this step.
8) 6-(Hydroxymethyl)-7,8-dihydropterin <=> 6-Hydroxymethyl-7,8-dihydropterin diphosphate. ATP + 6-(Hydroxymethyl)-7,8-dihydropterin <=> AMP + 6-Hydroxymethyl-7,8-dihydropterin diphosphate (R03503, EC 2.7.6.3). Catalysed by 2-amino-4-hydroxy-6-hydroxymethyldihydropteridine diphosphokinase / dihydropteroate synthase: LMH87_006631.
9) From the product of step 7: 6-(Hydroxymethyl)-7,8-dihydropterin <=> Dihydropteroate. 6-(Hydroxymethyl)-7,8-dihydropterin + 4-Aminobenzoate <=> Dihydropteroate + H2O (R03066, EC 2.5.1.15). Catalysed by 2-amino-4-hydroxy-6-hydroxymethyldihydropteridine diphosphokinase / dihydropteroate synthase: LMH87_006631.
10) From the product of step 8: 6-Hydroxymethyl-7,8-dihydropterin diphosphate <=> Dihydropteroate. 6-Hydroxymethyl-7,8-dihydropterin diphosphate + 4-Aminobenzoate <=> Diphosphate + Dihydropteroate (R03067, EC 2.5.1.15). Catalysed by 2-amino-4-hydroxy-6-hydroxymethyldihydropteridine diphosphokinase / dihydropteroate synthase: LMH87_006631.
11) Dihydropteroate <=> Dihydrofolate. ATP + Dihydropteroate + L-Glutamate <=> ADP + Orthophosphate + Dihydrofolate (R02237, EC 6.3.2.12, 6.3.2.17). Catalysed by folylpolyglutamate synthase: LMH87_001806, LMH87_006680, LMH87_006681; dihydrofolate synthase: LMH87_000144.
12) Dihydrofolate <=> Tetrahydrofolate. Tetrahydrofolate + NAD+ <=> Dihydrofolate + NADH + H+ (R00936, EC 1.5.1.3). Catalysed by dihydrofolate reductase: LMH87_003569. Alternatively: Tetrahydrofolate + NADP+ <=> Dihydrofolate + NADPH + H+ (R00939, EC 1.5.1.3). Catalysed by dihydrofolate reductase: LMH87_003569.

Reaction sequence 70
1) 1-Phosphatidyl-D-myo-inositol <=> (GlcNAc)1 (Ino-P)1. UDP-N-acetyl-D-glucosamine + 1-Phosphatidyl-D-myo-inositol <=> UDP + G00143 (R05916, EC 2.4.1.198). Catalysed by phosphatidylinositol N-acetylglucosaminyltransferase subunit A: LMH87_011092; phosphatidylinositol N-acetylglucosaminyltransferase subunit H: LMH87_008656; phosphatidylinositol N-acetylglucosaminyltransferase subunit C: LMH87_002355; phosphatidylinositol N-acetylglucosaminyltransferase subunit Q: LMH87_005439; phosphatidylinositol N-acetylglucosaminyltransferase subunit P: LMH87_006096; dolichol phosphate-mannose biosynthesis regulatory protein: LMH87_003582.
2) (GlcNAc)1 (Ino-P)1 <=> (GlcN)1 (Ino-P)1. G00143 + H2O <=> G00144 + Acetate (R05917, EC 3.5.1.89). Catalysed by N-acetylglucosaminylphosphatidylinositol deacetylase: LMH87_010723.
3) (GlcN)1 (Ino-P)1 <=> (GlcN)1 (Ino(acyl)-P)1. G00144 + Palmitoyl-CoA <=> G00145 + CoA (R05918, EC 2.3.-.-). Catalysed by glucosaminylphosphatidylinositol acyltransferase: LMH87_006542.
4) (GlcN)1 (Ino(acyl)-P)1 <=> (GlcN)1 (Ino(acyl)-P)1 (Man)1. Dolichyl phosphate D-mannose + G00145 <=> Dolichyl phosphate + G00146 (R05919, EC 2.4.1.-). Catalysed by GPI mannosyltransferase 1 subunit M: LMH87_006799.
5) (GlcN)1 (Ino(acyl)-P)1 (Man)1 <=> (GlcN)1 (Ino(acyl)-P)1 (Man)2. G00146 + Dolichyl phosphate D-mannose <=> G13128 + Dolichyl phosphate (R12350, EC 2.4.1.-). Catalysed by GPI mannosyltransferase 2: LMH87_000603.
6) (GlcN)1 (Ino(acyl)-P)1 (Man)2 <=> (GlcN)1 (Ino(acyl)-P)1 (Man)2 (EtN)1 (P)1. G13128 + Phosphatidylethanolamine <=> G00148 + 1,2-Diacyl-sn-glycerol (R12351, EC 2.7.-.-). Catalysed by GPI ethanolamine phosphate transferase 1: LMH87_007005.
7) (GlcN)1 (Ino(acyl)-P)1 (Man)2 (EtN)1 (P)1 <=> (GlcN)1 (Ino(acyl)-P)1 (Man)3 (EtN)1 (P)1. Dolichyl phosphate D-mannose + G00148 <=> Dolichyl phosphate + G00149 (R05922, EC 2.4.1.-). Catalysed by GPI mannosyltransferase 3: LMH87_012213.
8) (GlcN)1 (Ino(acyl)-P)1 (Man)3 (EtN)1 (P)1 <=> (GlcN)1 (Ino(acyl)-P)1 (Man)3 (EtN)2 (P)2. Phosphatidylethanolamine + G00149 <=> 1,2-Diacyl-sn-glycerol + G13044 (R08107, EC 2.7.-.-). Catalysed by GPI ethanolamine phosphate transferase 2/3 subunit F: LMH87_000518; GPI ethanolamine phosphate transferase 3 subunit O: LMH87_012181.
9) (GlcN)1 (Ino(acyl)-P)1 (Man)3 (EtN)2 (P)2 <=> (GlcN)1 (Ino(acyl)-P)1 (Man)3 (EtN)3 (P)3. Phosphatidylethanolamine + G13044 <=> 1,2-Diacyl-sn-glycerol + G13152 (R12702, EC 2.7.-.-). Catalysed by GPI ethanolamine phosphate transferase 2/3 subunit F: LMH87_000518; ethanolamine phosphate transferase 2 subunit G: LMH87_008224.

Reaction sequence 71 (genes listed for only part of it)
1) L-Glutamate <=> L-Glutamyl-tRNA(Glu). tRNA(Glu) + L-Glutamate + ATP <=> L-Glutamyl-tRNA(Glu) + Diphosphate + AMP (R05578, EC 6.1.1.17). Catalysed by glutamyl-tRNA synthetase: LMH87_002995, LMH87_004964, LMH87_010809.
2) L-Glutamyl-tRNA(Glu) <=> (S)-4-Amino-5-oxopentanoate. Reaction R04109. No gene is listed for this step.
3) (S)-4-Amino-5-oxopentanoate <=> 5-Aminolevulinate. 5-Aminolevulinate <=> (S)-4-Amino-5-oxopentanoate (R02272, EC 5.4.3.8). Catalysed by glutamate-1-semialdehyde 2,1-aminomutase: LMH87_011521.
4) 5-Aminolevulinate <=> Porphobilinogen. Reaction R00036 (LMH87_010450), as in step 2 of reaction sequence 15.
5) Porphobilinogen <=> Hydroxymethylbilane. Reaction R00084 (LMH87_002207, LMH87_010874), as in step 3 of reaction sequence 15.
6) Hydroxymethylbilane <=> Uroporphyrinogen III. Reaction R03165 (LMH87_005817), as in step 4 of reaction sequence 15.
7) Uroporphyrinogen III <=> Coproporphyrinogen III. Reaction R03197 (LMH87_012040), as in step 5 of reaction sequence 15.
8) Coproporphyrinogen III <=> Protoporphyrinogen IX. Reaction R03220 (LMH87_009821), as in step 6 of reaction sequence 15.
9) Protoporphyrinogen IX <=> Protoporphyrin. Reaction R03222 (LMH87_012119), as in step 7 of reaction sequence 15.
10) Protoporphyrin <=> Heme. Reaction R00310 (LMH87_006930), as in step 8 of reaction sequence 15.

Reaction sequence 72 (genes listed for only part of it)
1) D-Ribulose 1,5-bisphosphate <=> 2-Phosphoglycolate + 3-Phospho-D-glycerate. Reaction R03140. No gene is listed for this step.
2) 2-Phosphoglycolate <=> Glycolate. 2-Phosphoglycolate + H2O <=> Glycolate + Orthophosphate (R01334, EC 3.1.3.18). Catalysed by phosphoglycolate phosphatase: LMH87_009776.
3) Glycolate + Oxygen <=> Glyoxylate + Hydrogen peroxide. Reaction R00475. No gene is listed for this step.
4) Hydrogen peroxide => Oxygen. 2 Hydrogen peroxide <=> Oxygen + 2 H2O (R00009, EC 1.11.1.6). Catalysed by catalase: LMH87_001983, LMH87_003304, LMH87_008658.
5) From the product of step 3: Glyoxylate + L-Glutamate <=> 2-Oxoglutarate + Glycine. Glycine + 2-Oxoglutarate <=> Glyoxylate + L-Glutamate (R00372, EC 2.6.1.44). Catalysed by alanine-glyoxylate transaminase / serine-glyoxylate transaminase / serine-pyruvate transaminase: LMH87_000425.
- Alternative to step 5: Glyoxylate <=> Glycine. L-Alanine + Glyoxylate <=> Pyruvate + Glycine (R00369, EC 2.6.1.44). Catalysed by alanine-glyoxylate transaminase / serine-glyoxylate transaminase / serine-pyruvate transaminase: LMH87_000425.
6) Glycine <=> L-Serine. Reaction R00945 (LMH87_000978, LMH87_005622), as in step 1 of reaction sequence 29.
7) L-Serine + Glyoxylate <=> Hydroxypyruvate + Glycine (R00588, EC 2.6.1.45). Catalysed by alanine-glyoxylate transaminase / serine-glyoxylate transaminase / serine-pyruvate transaminase: LMH87_000425.
8) Hydroxypyruvate <=> D-Glycerate. D-Glycerate + NAD+ <=> Hydroxypyruvate + NADH + H+ (R01388, EC 1.1.1.26). Catalysed by glyoxylate reductase: LMH87_011674.
9) D-Glycerate <=> 3-Phospho-D-glycerate. ATP + D-Glycerate <=> ADP + 3-Phospho-D-glycerate (R01514, EC 2.7.1.31). Catalysed by D-glycerate 3-kinase: LMH87_006378.
10) From the product of step 7: Glycine <=> Ammonia. Reaction R01221 (LMH87_010383, LMH87_005806, LMH87_007204, LMH87_010875), as in step 4 of reaction sequence 39.

Reaction sequence 73 (genes listed for only part of it)
1) AMP <=> IMP. AMP + H2O <=> IMP + Ammonia (R00181, EC 3.5.4.6). Catalysed by AMP deaminase: LMH87_012026.
2) IMP <=> Inosine. IMP + H2O <=> Inosine + Orthophosphate (R01126, EC 3.1.3.5, 3.1.3.99, 3.1.3.-). Catalysed by 5'/3'-nucleotidase: LMH87_008132; IMP and pyridine-specific 5'-nucleotidase: LMH87_001876.
3) From the substrate of step 1: AMP <=> Adenosine. AMP + H2O <=> Adenosine + Orthophosphate (R00183, EC 3.1.3.5). Catalysed by 5'/3'-nucleotidase: LMH87_008132.
4) Adenosine <=> Inosine. Adenosine + H2O <=> Inosine + Ammonia (R01560, EC 3.5.4.4). Catalysed by adenosine deaminase: LMH87_005646, LMH87_009321; adenosine deaminase CECR1: LMH87_007034, LMH87_010491.
5) Inosine <=> Hypoxanthine. Reaction R01863. No gene is listed for this step.
6) Hypoxanthine <=> Xanthine. Hypoxanthine + NAD+ + H2O <=> Xanthine + NADH + H+ (R01768, EC 1.17.1.4). Catalysed by xanthine dehydrogenase/oxidase: LMH87_009435. Alternatively: Hypoxanthine + Oxygen + H2O <=> Xanthine + Hydrogen peroxide (R01769, EC 1.17.3.2). Catalysed by xanthine dehydrogenase/oxidase: LMH87_009435.
7) Xanthine <=> Urate. Xanthine + NAD+ + H2O <=> Urate + NADH + H+ (R02103, EC 1.17.1.4). Catalysed by xanthine dehydrogenase/oxidase: LMH87_009435. Alternatively: Xanthine + H2O + Oxygen <=> Urate + Hydrogen peroxide (R02107, EC 1.17.3.2). Catalysed by xanthine dehydrogenase/oxidase: LMH87_009435.

Reaction sequence 74 (genes listed for only part of it)
1) 5-Phospho-alpha-D-ribose 1-diphosphate + L-Glutamine <=> 5-Phosphoribosylamine. 5-Phosphoribosylamine + Diphosphate + L-Glutamate <=> L-Glutamine + 5-Phospho-alpha-D-ribose 1-diphosphate + H2O (R01072, EC 2.4.2.14). Catalysed by amidophosphoribosyltransferase: LMH87_009948.
2) 5-Phosphoribosylamine <=> 5'-Phosphoribosylglycinamide. Reaction R04144. No gene is listed for this step.
3) 5'-Phosphoribosylglycinamide <=> 5'-Phosphoribosyl-N-formylglycinamide. 10-Formyltetrahydrofolate + 5'-Phosphoribosylglycinamide <=> Tetrahydrofolate + 5'-Phosphoribosyl-N-formylglycinamide (R04325, EC 2.1.2.2). Catalysed by phosphoribosylglycinamide formyltransferase: LMH87_009318.
4) 5'-Phosphoribosyl-N-formylglycinamide <=> 2-(Formamido)-N1-(5'-phosphoribosyl)acetamidine. Reaction R04463. No gene is listed for this step.
5) 2-(Formamido)-N1-(5'-phosphoribosyl)acetamidine <=> Aminoimidazole ribotide. Reaction R04208. No gene is listed for this step.
6) Aminoimidazole ribotide <=> 5-Carboxyamino-1-(5-phospho-D-ribosyl)imidazole. Reaction R07404. No gene is listed for this step.
7) 5-Carboxyamino-1-(5-phospho-D-ribosyl)imidazole <=> 1-(5-Phospho-D-ribosyl)-5-amino-4-imidazolecarboxylate. Reaction R07405. No gene is listed for this step.
- Alternative to steps 6-7: Aminoimidazole ribotide <=> 1-(5-Phospho-D-ribosyl)-5-amino-4-imidazolecarboxylate. 1-(5-Phospho-D-ribosyl)-5-amino-4-imidazolecarboxylate <=> Aminoimidazole ribotide + CO2 (R04209, EC 4.1.1.21). Catalysed by phosphoribosylaminoimidazole carboxylase: LMH87_002107.
8) 1-(5-Phospho-D-ribosyl)-5-amino-4-imidazolecarboxylate <=> 1-(5'-Phosphoribosyl)-5-amino-4-(N-succinocarboxamide)-imidazole. ATP + 1-(5-Phospho-D-ribosyl)-5-amino-4-imidazolecarboxylate + L-Aspartate <=> ADP + Orthophosphate + 1-(5'-Phosphoribosyl)-5-amino-4-(N-succinocarboxamide)-imidazole (R04591, EC 6.3.2.6). Catalysed by phosphoribosylaminoimidazole-succinocarboxamide synthase: LMH87_008919.
9) 1-(5'-Phosphoribosyl)-5-amino-4-(N-succinocarboxamide)-imidazole <=> 1-(5'-Phosphoribosyl)-5-amino-4-imidazolecarboxamide. 1-(5'-Phosphoribosyl)-5-amino-4-(N-succinocarboxamide)-imidazole <=> Fumarate + 1-(5'-Phosphoribosyl)-5-amino-4-imidazolecarboxamide (R04559, EC 4.3.2.2). Catalysed by adenylosuccinate lyase: LMH87_008443.
10) 1-(5'-Phosphoribosyl)-5-amino-4-imidazolecarboxamide <=> 1-(5'-Phosphoribosyl)-5-formamido-4-imidazolecarboxamide. 10-Formyltetrahydrofolate + 1-(5'-Phosphoribosyl)-5-amino-4-imidazolecarboxamide <=> Tetrahydrofolate + 1-(5'-Phosphoribosyl)-5-formamido-4-imidazolecarboxamide (R04560, EC 2.1.2.3). Catalysed by phosphoribosylaminoimidazolecarboxamide formyltransferase / IMP cyclohydrolase: LMH87_005930.
11) 1-(5'-Phosphoribosyl)-5-formamido-4-imidazolecarboxamide <=> IMP. IMP + H2O <=> 1-(5'-Phosphoribosyl)-5-formamido-4-imidazolecarboxamide (R01127, EC 3.5.4.10). Catalysed by phosphoribosylaminoimidazolecarboxamide formyltransferase / IMP cyclohydrolase: LMH87_005930.

Reaction sequence 75 (genes listed for only part of it)
1) L-Methionine <=> S-Adenosyl-L-methionine. Orthophosphate + Diphosphate + S-Adenosyl-L-methionine <=> ATP + L-Methionine + H2O (R00177, EC 2.5.1.6). Catalysed by S-adenosylmethionine synthetase: LMH87_003806.
2) S-Adenosyl-L-methionine <=> S-Adenosylmethioninamine. S-Adenosyl-L-methionine + H+ <=> S-Adenosylmethioninamine + CO2 (R00178, EC 4.1.1.50). Catalysed by S-adenosylmethionine decarboxylase: LMH87_007505.
3) S-Adenosylmethioninamine <=> 5'-Methylthioadenosine. S-Adenosylmethioninamine + Putrescine <=> 5'-Methylthioadenosine + Spermidine (R01920, EC 2.5.1.16). Catalysed by spermidine synthase: LMH87_000830.
4) 5'-Methylthioadenosine <=> 5-Methylthio-D-ribose. Reaction R01401. No gene is listed for this step.
5) 5-Methylthio-D-ribose <=> S-Methyl-5-thio-D-ribose 1-phosphate. Reaction R04143. No gene is listed for this step.
- Alternative to steps 4-5: 5'-Methylthioadenosine <=> S-Methyl-5-thio-D-ribose 1-phosphate. 5'-Methylthioadenosine + Orthophosphate <=> Adenine + S-Methyl-5-thio-D-ribose 1-phosphate (R01402, EC 2.4.2.28). Catalysed by 5'-methylthioadenosine phosphorylase: LMH87_011357.
6) S-Methyl-5-thio-D-ribose 1-phosphate <=> S-Methyl-5-thio-D-ribulose 1-phosphate. Reaction R04420. No gene is listed for this step.
7) S-Methyl-5-thio-D-ribulose 1-phosphate <=> 2,3-Diketo-5-methylthiopentyl-1-phosphate. S-Methyl-5-thio-D-ribulose 1-phosphate <=> 2,3-Diketo-5-methylthiopentyl-1-phosphate + H2O (R07392, EC 4.2.1.109). Catalysed by methylthioribulose-1-phosphate dehydratase: LMH87_005158.
8) 2,3-Diketo-5-methylthiopentyl-1-phosphate <=> 2-Hydroxy-3-keto-5-methylthiopentenyl-1-phosphate. Reaction R07393. No gene is listed for this step.
9) 2-Hydroxy-3-keto-5-methylthiopentenyl-1-phosphate <=> 1,2-Dihydroxy-5-(methylthio)pent-1-en-3-one. Reaction R07394. No gene is listed for this step.
- Alternative to steps 8-9: 2,3-Diketo-5-methylthiopentyl-1-phosphate <=> 1,2-Dihydroxy-5-(methylthio)pent-1-en-3-one. 2,3-Diketo-5-methylthiopentyl-1-phosphate + H2O <=> 1,2-Dihydroxy-5-(methylthio)pent-1-en-3-one + Orthophosphate (R07395, EC 3.1.3.77). Catalysed by enolase-phosphatase E1: LMH87_008210.
10) 1,2-Dihydroxy-5-(methylthio)pent-1-en-3-one <=> 4-Methylthio-2-oxobutanoic acid. 1,2-Dihydroxy-5-(methylthio)pent-1-en-3-one + Oxygen <=> 4-Methylthio-2-oxobutanoic acid + Formate (R07364, EC 1.13.11.54). Catalysed by 1,2-dihydroxy-3-keto-5-methylthiopentene dioxygenase: LMH87_008191.
11) 4-Methylthio-2-oxobutanoic acid => L-Methionine. Reaction R07396 or R12507. No gene is listed for this step.

Reaction sequence 76 (genes listed for only part of it)
1) L-Glutamyl-tRNA(Glu) <=> (S)-4-Amino-5-oxopentanoate. Reaction R04109. No gene is listed for this step.
2) (S)-4-Amino-5-oxopentanoate <=> 5-Aminolevulinate. Reaction R02272 (LMH87_011521), as in step 3 of reaction sequence 71.
3) 5-Aminolevulinate <=> Porphobilinogen. Reaction R00036 (LMH87_010450), as in step 2 of reaction sequence 15.
4) Porphobilinogen <=> Hydroxymethylbilane. Reaction R00084 (LMH87_002207, LMH87_010874), as in step 3 of reaction sequence 15.
5) Hydroxymethylbilane <=> Uroporphyrinogen III. Reaction R03165 (LMH87_005817), as in step 4 of reaction sequence 15.
6) Uroporphyrinogen III <=> Precorrin 2. 2 S-Adenosyl-L-methionine + Uroporphyrinogen III <=> 2 S-Adenosyl-L-homocysteine + Precorrin 2 (R03194, EC 2.1.1.107). Catalysed by uroporphyrin-III C-methyltransferase: LMH87_010417.
7) Precorrin 2 <=> Sirohydrochlorin. Precorrin 2 + NAD+ <=> Sirohydrochlorin + NADH + H+ (R03947, EC 1.3.1.76). Catalysed by precorrin-2 dehydrogenase / sirohydrochlorin ferrochelatase: LMH87_009119.
8) Sirohydrochlorin <=> Siroheme. Siroheme + 2 H+ <=> Fe2+ + Sirohydrochlorin (R02864, EC 4.99.1.4). Catalysed by precorrin-2 dehydrogenase / sirohydrochlorin ferrochelatase: LMH87_009119.

Reaction sequence 77 (genes listed for only part of it)
1) L-Glutamyl-tRNA(Glu) <=> (S)-4-Amino-5-oxopentanoate. Reaction R04109. No gene is listed for this step.
2) (S)-4-Amino-5-oxopentanoate <=> 5-Aminolevulinate. Reaction R02272 (LMH87_011521), as in step 3 of reaction sequence 71.
3) 5-Aminolevulinate <=> Porphobilinogen. Reaction R00036 (LMH87_010450), as in step 2 of reaction sequence 15.
4) Porphobilinogen <=> Hydroxymethylbilane. Reaction R00084 (LMH87_002207, LMH87_010874), as in step 3 of reaction sequence 15.
5) Hydroxymethylbilane <=> Uroporphyrinogen III. Reaction R03165 (LMH87_005817), as in step 4 of reaction sequence 15.
6) Uroporphyrinogen III <=> Coproporphyrinogen III. Reaction R03197 (LMH87_012040), as in step 5 of reaction sequence 15.
7) Coproporphyrinogen III <=> Coproporphyrin III. Coproporphyrinogen III + 3 Oxygen <=> Coproporphyrin III + 3 Hydrogen peroxide (R04178, EC 1.3.3.15). Catalysed by protoporphyrinogen/coproporphyrinogen III oxidase: LMH87_012119.
8) Coproporphyrin III <=> Fe-coproporphyrin III. Fe-coproporphyrin III + 2 H+ <=> Coproporphyrin III + Fe2+ (R11329, EC 4.99.1.9). Catalysed by protoporphyrin/coproporphyrin ferrochelatase: LMH87_006930.
9) Fe-coproporphyrin III <=> Heme. Reaction R11522. No gene is listed for this step.

Reaction sequence 78 (genes listed for only part of it)
1) GTP <=> 2,5-Diamino-6-(5-phospho-D-ribosylamino)pyrimidin-4(3H)-one. GTP + 4 H2O <=> Formate + 2,5-Diamino-6-(5-phospho-D-ribosylamino)pyrimidin-4(3H)-one + 2 Orthophosphate (R00425, EC 3.5.4.25). Catalysed by GTP cyclohydrolase II: LMH87_000089.
2) 2,5-Diamino-6-(5-phospho-D-ribosylamino)pyrimidin-4(3H)-one => 2,5-Diamino-6-(5-phospho-D-ribitylamino)pyrimidin-4(3H)-one. 2,5-Diamino-6-(5-phospho-D-ribosylamino)pyrimidin-4(3H)-one + NADH + H+ <=> 2,5-Diamino-6-(5-phospho-D-ribitylamino)pyrimidin-4(3H)-one + NAD+ (R09375, EC 1.1.1.302). Catalysed by 2,5-diamino-6-(ribosylamino)-4(3H)-pyrimidinone 5'-phosphate reductase: LMH87_006219. Alternatively: 2,5-Diamino-6-(5-phospho-D-ribosylamino)pyrimidin-4(3H)-one + NADPH + H+ <=> 2,5-Diamino-6-(5-phospho-D-ribitylamino)pyrimidin-4(3H)-one + NADP+ (R09376, EC 1.1.1.302). Catalysed by 2,5-diamino-6-(ribosylamino)-4(3H)-pyrimidinone 5'-phosphate reductase: LMH87_006219.
3) 2,5-Diamino-6-(5-phospho-D-ribitylamino)pyrimidin-4(3H)-one <=> 5-Amino-6-(5'-phospho-D-ribitylamino)uracil. Reaction R09377. No gene is listed for this step.
4) 5-Amino-6-(5'-phospho-D-ribitylamino)uracil <=> 5-Amino-6-(1-D-ribitylamino)uracil. Reaction R07280. No gene is listed for this step.
5) New starting compound: D-Ribulose 5-phosphate <=> L-3,4-Dihydroxybutan-2-one 4-phosphate. D-Ribulose 5-phosphate <=> L-3,4-Dihydroxybutan-2-one 4-phosphate + Formate (R07281, EC 4.1.99.12). Catalysed by 3,4-dihydroxy 2-butanone 4-phosphate synthase: LMH87_011359.
6) 5-Amino-6-(1-D-ribitylamino)uracil + L-3,4-Dihydroxybutan-2-one 4-phosphate <=> 6,7-Dimethyl-8-(D-ribityl)lumazine. 5-Amino-6-(1-D-ribitylamino)uracil + L-3,4-Dihydroxybutan-2-one 4-phosphate <=> 6,7-Dimethyl-8-(D-ribityl)lumazine + 2 H2O + Orthophosphate (R04457, EC 2.5.1.78). Catalysed by 6,7-dimethyl-8-ribityllumazine synthase: LMH87_007186.
7) 6,7-Dimethyl-8-(D-ribityl)lumazine <=> Riboflavin. 2 6,7-Dimethyl-8-(D-ribityl)lumazine <=> Riboflavin + 5-Amino-6-(1-D-ribitylamino)uracil (R00066, EC 2.5.1.9). Catalysed by riboflavin synthase: LMH87_007229.
8) Riboflavin <=> FMN. ATP + Riboflavin <=> ADP + FMN (R00549, EC 2.7.1.26). Catalysed by riboflavin kinase: LMH87_010899.
9) FMN <=> FAD. ATP + FMN <=> Diphosphate + FAD (R00161, EC 2.7.7.2). Catalysed by FAD synthetase: LMH87_011238.

Reaction sequence 79 (genes listed for only part of it)
1) 4-Hydroxybenzoate + all-trans-Polyprenyl diphosphate <=> 4-Hydroxy-3-polyprenylbenzoate. Reaction R05000. No gene is listed for this step.
2) 4-Hydroxy-3-polyprenylbenzoate <=> 3,4-Dihydroxy-5-polyprenylbenzoate. 4-Hydroxy-3-polyprenylbenzoate + 2 Reduced [2Fe-2S] ferredoxin + Oxygen + 2 H+ <=> 3,4-Dihydroxy-5-polyprenylbenzoate + 2 Oxidized [2Fe-2S] ferredoxin + H2O (R08770, EC 1.14.15.45). Catalysed by 4-hydroxy-3-polyprenylbenzoate 5-hydroxylase / 2-methoxy-6-polyprenylphenol 4-hydroxylase: LMH87_003951.
3) 3,4-Dihydroxy-5-polyprenylbenzoate <=> 3-Methoxy-4-hydroxy-5-polyprenylbenzoate. 3,4-Dihydroxy-5-polyprenylbenzoate + S-Adenosyl-L-methionine <=> 3-Methoxy-4-hydroxy-5-polyprenylbenzoate + S-Adenosyl-L-homocysteine (R08771, EC 2.1.1.114). Catalysed by polyprenyldihydroxybenzoate methyltransferase / 3-demethylubiquinol 3-O-methyltransferase: LMH87_011360.
4) 3-Methoxy-4-hydroxy-5-polyprenylbenzoate <=> 2-Polyprenyl-6-methoxyphenol. 3-Methoxy-4-hydroxy-5-polyprenylbenzoate <=> 2-Polyprenyl-6-methoxyphenol + CO2 (R08772, EC 4.1.1.130). Catalysed by 4-hydroxy-3-methoxy-5-polyprenylbenzoate decarboxylase: LMH87_001995.
5) 2-Polyprenyl-6-methoxyphenol <=> 2-Methoxy-6-all-trans-polyprenyl-1,4-benzoquinol. 2-Polyprenyl-6-methoxyphenol + 2 Reduced [2Fe-2S] ferredoxin + Oxygen + 2 H+ <=> 2-Methoxy-6-all-trans-polyprenyl-1,4-benzoquinol + 2 Oxidized [2Fe-2S] ferredoxin + H2O (R13426, EC 1.14.15.46). Catalysed by 4-hydroxy-3-polyprenylbenzoate 5-hydroxylase / 2-methoxy-6-polyprenylphenol 4-hydroxylase: LMH87_003951.
6) 2-Methoxy-6-all-trans-polyprenyl-1,4-benzoquinol <=> 5-Methoxy-2-methyl-3-(all-trans-polyprenyl)benzene-1,4-diol. S-Adenosyl-L-methionine + 2-Methoxy-6-all-trans-polyprenyl-1,4-benzoquinol <=> S-Adenosyl-L-homocysteine + 5-Methoxy-2-methyl-3-(all-trans-polyprenyl)benzene-1,4-diol (R09737, EC 2.1.1.201). Catalysed by 2-methoxy-6-polyprenyl-1,4-benzoquinol methylase: LMH87_000616.

This pathway is Metabolic pathways - Akanthomyces muscarius.
KEGG pathway amus01100
